Vitamin B6 metabolism in Geobacillus sp. GHH01
Subsystem of Path2Models BMID000000142186, a genome-scale metabolic model of Geobacillus sp. GHH01. It holds 10 reactions and 7 genes.
The model assigns no subsystems; reactions are grouped by the KEGG pathway of their KEGG reaction, so a group may be only a fragment of its pathway. Arrows are two-way because the pipeline did not curate directions.

- H(+) + pyridoxamine 5'-phosphate(1-) + ADP <=> ATP + pyridoxaminium(1+) in the intracellular. ATP:pyridoxal 5'-phosphotransferase (EC 2.7.1.35), encoded by GHH_c35400.
- H2O + pyridoxamine 5'-phosphate(1-) <=> pyridoxaminium(1+) + phosphate in the intracellular. pyridoxamine-5'-phosphate phosphohydrolase (EC 3.1.3.74), encoded by GHH_c35400.
- H(+) + pyridoxine 5'-phosphate(2-) + ADP <=> ATP + pyridoxine in the intracellular. ATP:pyridoxine 5'-phosphotransferase (EC 2.7.1.-, 2.7.1.35), encoded by GHH_c35400.
- H2O + pyridoxine 5'-phosphate(2-) <=> pyridoxine + phosphate in the intracellular. pyridoxine-5'-phosphate phosphohydrolase (EC 3.1.3.74), encoded by GHH_c35400.
- 2 H(+) + NADH(2-) + (2S)-2-amino-3-oxo-4-(phosphonatooxy)butanoate <=> 4-(phosphonooxy)-L-threonine + NAD(+) in the intracellular. NAD-dependent threonine 4-phosphate dehydrogenase (EC 1.1.1.262), encoded by GHH_c33710.
- H2O + 4-(phosphonooxy)-L-threonine <=> 4-hydroxy-L-threonine + phosphate in the intracellular. O-Phospho-4-hydroxy-L-threonine phospho-lyase (adding water) (EC 4.2.3.1), encoded by GHH_c18050 or GHH_c30410.
- 2-oxoglutarate + 4-(phosphonooxy)-L-threonine <=> (R)-3-hydroxy-2-oxo-4-(phosphonatoooxy)butanoate + L-glutamate in the intracellular. O-Phospho-4-hydroxy-L-threonine:2-oxoglutarate aminotransferase (EC 2.6.1.52), encoded by GHH_c06010.
- H(+) + pyridoxal 5'-phosphate + 3 H2O + L-glutamate + phosphate <=> D-ribulose 5-phosphate(2-) + L-glutamine zwitterion + D-glyceraldehyde 3-phosphate in the intracellular. Pyridoxal 5-phosphate synthase (EC 4.3.3.6), encoded by GHH_c00170 or GHH_c00160.
- H(+) + pyridoxal 5'-phosphate + ADP <=> ATP + pyridoxal in the intracellular. ATP:pyridoxal 5'-phosphotransferase (EC 2.7.1.35), encoded by GHH_c35400.
- pyridoxal + phosphate <=> pyridoxal 5'-phosphate + H2O in the intracellular. pyridoxal-5'-phosphate phosphohydrolase (EC 3.1.3.74), encoded by GHH_c35400.

Genes: GHH_c00170, GHH_c00160, GHH_c35400, GHH_c18050, GHH_c30410, GHH_c33710, GHH_c06010